Generic genome-scale metabolic model of Homo sapiens (lalith747/se23ucab012-imat-metabolic-pipeline): Glycosphingolipid metabolism
Organism: Homo sapiens
25 reactions and 60 genes.

1. D-Glucosyl-N-acylsphingosine glucohydrolase, EC 3.2.1.45
   glucosylceramide pool + H2O => ceramide pool + glucose  (lysosome)
   Genes: GBA1 or SAPCD1

2. 3beta-Hydroxyandrost-5-en-17-one 3-sulfate sulfohydrolase, EC 3.1.6.2
   dehydroepiandrosterone sulfate + H2O => dehydroepiandrosterone + H+ + sulfate  (cytosol)
   Genes: STS

3. Sphingomyelin cholinephosphohydrolase, EC 3.1.4.12
   H2O + SM pool => ceramide pool + H+ + phosphocholine  (lysosome)
   Genes: SMPD3 or SMPD2 or SMPD4 or SMPD1 or ENPP7

4. beta-N-acetylhexosaminidase (globoside), EC 3.2.1.52
   globoside + H2O => globotriaosylceramide + N-acetylgalactosamine  (lysosome)
   Genes: HEXB or HEXD or HEXA

5. alpha-galactosidase (globotriaosylceramide), EC 3.2.1.22
   globotriaosylceramide + H2O => galactose + LacCer pool  (lysosome)
   Genes: GLA and PSAP
   Evidence: PMID 8804427, 10838196

6. beta-galactosidase (GM1), EC 3.2.1.23
   GM1 + H2O => galactose + GM2  (lysosome)
   Genes: LCT and GLB1L and GLB1 and TMPPE

7. GM2 ganglioside activator (GM2)
   GM2 + GM2A => GM2A-GM2  (lysosome)
   Genes: GM2A

8. beta-N-acetylhexosaminidase (GM2A-GM2), EC 3.2.1.52
   GM2A-GM2 + H2O => GM2A + GM3 + N-acetylgalactosamine  (lysosome)
   Genes: HEXB or HEXD or HEXA

9. exo-alpha-sialidase (GM3), EC 3.2.1.18
   GM3 + H2O => LacCer pool + N-acetylneuraminate  (lysosome)
   Genes: NEU2 or NEU3 or NEU4 or NEU1

10. Acylneuraminyl hydrolase, EC 3.2.1.18
   H2O + GM4 => D-galactosyl-N-acylsphingosine + H+ + N-acetylneuraminate  (lysosome)
   Genes: NEU2 or NEU3 or NEU4 or NEU1

11. 3'-Phosphoadenylylsulfate:galactosylceramide 3'-sulfotransferase, EC 2.8.2.11
   D-galactosyl-N-acylsphingosine + PAPS => H+ + PAP + sulfatide  (lysosome)
   Genes: GAL3ST1

12. Sulfatide sulfohydrolase, EC 3.1.6.8
   H2O + sulfatide => D-galactosyl-N-acylsphingosine + H+ + sulfate  (lysosome)
   Genes: ARSD or ARSA or ARSL

13. galactosylceramidase (D-galactosyl-N-acylsphingosine), EC 3.2.1.46
   D-galactosyl-N-acylsphingosine + H2O => ceramide pool + glucose  (lysosome)
   Genes: GALC

14. galactosylceramidase (psychosine), EC 3.2.1.46
   H2O + psychosine => galactose + sphingosine  (lysosome)
   Genes: GALC
   Evidence: PMID 8281145

15. 3'-Phosphoadenylylsulfate:galactosylsphingosine sulfotransferase, EC 2.8.2.11
   PAPS + psychosine <=> H+ + PAP + psychosine sulfate  (cytosol)
   Genes: GAL3ST1
   Evidence: PMID 1330860, 1330860, 1330860, 1330860

16. UDP-alpha-D-galactose:N-acylsphingosine D-galactosyltransferase, EC 2.4.1.47
   ceramide pool + UDP-galactose => D-galactosyl-N-acylsphingosine + H+ + UDP  (cytosol)
   Genes: UGT8
   Evidence: PMID 9125199, 423891, 423891, 423891, 9125199, 9125199

17. D-galactosyl-N-acylsphingosine to digalactosylceramide conversion, EC 2.4.1.-
   D-galactosyl-N-acylsphingosine + UDP-galactose => digalactosylceramide + H+ + UDP  (cytosol)
   Genes: GLT8D1 or B4GALT7 or B4GALT1 or B4GALT2 or A4GNT or B4GALT6 or GLT8D2 or B4GALT4 or GCNT7 or GBGT1 or B4GALT5 or B4GALT3 or B3GALT2 or B4GALNT2 or MGAT5B or B3GALT1 or B3GALT5 or B3GLCT or POFUT4 or GLT6D1 or B3GNT9 or ALG1L2
   Evidence: PMID 7930586, 7930586, 7930586

18. UDP-alpha-D-galactose:N-acylsphingosine D-galactosyltransferase, EC 2.4.1.47
   ceramide pool + UDP-galactose => D-galactosyl-N-acylsphingosine + H+ + UDP  (Golgi apparatus)
   Genes: UGT8
   Evidence: PMID 9125199, 423891, 423891, 423891, 9125199, 9125199

19. D-galactosyl-N-acylsphingosine to digalactosylceramide conversion, EC 2.4.1.-
   D-galactosyl-N-acylsphingosine + UDP-galactose => digalactosylceramide + H+ + UDP  (Golgi apparatus)
   Genes: GLT8D1 or B4GALT7 or POMGNT1 or B4GALT1 or GALNT7 or B4GALT2 or A4GNT or B4GALT6 or PIGZ or GLT8D2 or B4GALT4 or GCNT7 or GBGT1 or B3GNT7 or B4GALT5 or B4GALT3 or B3GALT2 or STT3B or B4GALNT2 or B3GALT1 or POFUT3 or B4GALNT4 or B3GALT5 or FUT4 or POFUT4 or GLT6D1 or B3GNT9 or ALG1L2
   Evidence: PMID 7930586, 7930586, 7930586

20. UDP-alpha-D-galactose:N-acylsphingosine D-galactosyltransferase, EC 2.4.1.47
   ceramide pool + UDP-galactose => D-galactosyl-N-acylsphingosine + H+ + UDP  (endoplasmic reticulum)
   Genes: UGT8
   Evidence: PMID 9125199, 423891, 423891, 423891, 9125199, 9125199

21. glucosylceramide pool to LacCer pool conversion, EC 2.4.1.-
   glucosylceramide pool + UDP-galactose => H+ + LacCer pool + UDP  (cytosol)
   Genes: GLT8D1 or B4GALT7 or B4GALT1 or B4GALT2 or A4GNT or B4GALT6 or GLT8D2 or B4GALT4 or GCNT7 or GBGT1 or B4GALT5 or B4GALT3 or B3GALT2 or B4GALNT2 or B3GALT1 or FUT9 or B3GNT3 or B4GALNT4 or B3GALT5 or FUT4 or POFUT4 or GLT6D1 or B3GNT9 or ALG1L2
   Evidence: PMID 11172001, 11172001, 11172001

22. N-Acylsphingosine Galactosyltransferase, EC 2.4.1.47
   ceramide pool + UDP-galactose => D-galactosyl-N-acylsphingosine + H+ + UDP  (extracellular)
   Evidence: PMID 423891, 9125199

23. N-Acylsphingosine Galactosyltransferase, EC 2.4.1.47
   ceramide pool + UDP-galactose => D-galactosyl-N-acylsphingosine + H+ + UDP  (nucleus)
   Evidence: PMID 423891, 9125199

24. Galactosylceramide Sulfotransferase, EC 2.8.2.11
   PAPS + psychosine => H+ + PAP + psychosine sulfate  (Golgi apparatus)
   Genes: GAL3ST1
   Evidence: PMID 1330860

25. Galactosylceramide Sulfotransferase, EC 2.8.2.11
   LacCer pool + PAPS => lactosylceramide sulfate + PAP  (Golgi apparatus)
   Genes: GAL3ST1
   Evidence: PMID 1330860

Genes: GBA1, SAPCD1, ARSD, ARSA, ARSL, GAL3ST1, GALC, STS, SMPD3, SMPD2, SMPD4, SMPD1, ENPP7, GLA, PSAP, HEXB, HEXD, HEXA, NEU2, NEU3, NEU4, NEU1, LCT, GLB1L, GLB1, TMPPE, GM2A, UGT8, GLT8D1, B4GALT7, B4GALT1, B4GALT2, A4GNT, B4GALT6, GLT8D2, B4GALT4, GCNT7, GBGT1, B4GALT5, B4GALT3, B3GALT2, B4GALNT2, MGAT5B, B3GALT1, B3GALT5, B3GLCT, POFUT4, GLT6D1, B3GNT9, ALG1L2, POMGNT1, GALNT7, PIGZ, B3GNT7, STT3B, POFUT3, B4GALNT4, FUT4, FUT9, B3GNT3